Nucleotide interconversion in Salmonella enterica subsp enterica serovar Newport str CVM 21539
Subsystem of AGORA2 Salmonella enterica subsp enterica serovar Newport str CVM 21539, a genome-scale metabolic model of Salmonella enterica subsp enterica serovar Newport str CVM 21539, version 2.01. It holds 84 reactions and 69 genes.

- 2,3-cyclic UMP(1-) + Water -> 3-UMP(2-) + proton in the cytosol. 2,3-Cyclic UMP 3-nucleotidohydrolase (EC 3.1.4.16), encoded by SEEN539_RS33000 or WP_000589385.1. MetaNetX MNXR34.
- 2,3-Cyclic CMP + Water -> 3-cmp + proton in the cytosol. 2,3-Cyclic CMP 3-nucleotidohydrolase (EC 3.1.4.16), encoded by SEEN539_RS33000 or WP_000589385.1. MetaNetX MNXR35.
- 2,3-Cyclic AMP + Water -> 3-AMP(2-) + proton in the cytosol. 2,3-Cyclic AMP 3-nucleotidohydrolase (EC 3.1.4.16), encoded by WP_000589385.1 or SEEN539_RS33000. MetaNetX MNXR36.
- 2,3-Cyclic GMP + Water -> 3-GMP + proton in the cytosol. 2,3-Cyclic GMP 3-nucleotidohydrolase (EC 3.1.4.16), encoded by WP_000589385.1 or SEEN539_RS33000. MetaNetX MNXR37.
- AMP + ATP <-> 2 ADP in the cytosol. Adenylate Kinase (EC 2.7.4.3), encoded by 789644.3.3100_17.peg. Rhea 12976; KEGG R00127; MetaNetX MNXR95450.
- AMP + GTP <-> ADP + GDP in the cytosol. Adentylate Kinase (GTP) (EC 2.7.4.10, 2.7.4.4), encoded by 789644.3.3100_17.peg. MetaNetX MNXR95452.
- ATP -> 3,5-cyclic AMP(1-) + Diphosphate in the cytosol. Adenylate Cyclase (EC 4.6.1.1), encoded by (SEEN539_RS44805 or SEEN539_RS35905 or WP_000281718.1) or (SEEN539_RS44805 or SEEN539_RS35905 or WP_000281718.1). Rhea 15392; KEGG R00089; MetaNetX MNXR95444.
- 3,5-cyclic AMP(1-) + Water -> AMP + proton in the cytosol. 3, 5-Cyclic-Nucleotide Phosphodiesterase (EC 3.1.4.17, 3.1.4.53), encoded by SEEN539_RS36000. Rhea 25280; KEGG R00191; MetaNetX MNXR95886.
- ADPribose + Water -> AMP + 2 proton + alpha-D-Ribose 5-phosphate in the cytosol. ADPribose Diphosphatase (EC 3.6.1.13), encoded by SEEN539_RS35990. MetaNetX MNXR95480.
- AMP + Water -> Adenine + alpha-D-Ribose 5-phosphate in the cytosol. AMP nucleosidase (EC 3.2.2.4), encoded by SEEN539_RS40590 or WP_000428191.1. MetaNetX MNXR68363.
- Adenosine + hydrogenphosphate <-> Adenine + alpha-D-Ribose 1-phosphate in the cytosol. Purine-Nucleoside Phosphorylase (Adenosine) (EC 2.4.2.1), encoded by SEEN539_RS32215 or SEEN539_RS29235 or (WP_000224864.1 or WP_001119750.1). Rhea 27645; KEGG R01561; MetaNetX MNXR103343.
- hydrogenphosphate + xanthosine <-> alpha-D-Ribose 1-phosphate + Xanthine in the cytosol. Purine-Nucleoside Phosphorylase (Xanthosine) (EC 2.4.2.-, 2.4.2.1), encoded by SEEN539_RS32215 or SEEN539_RS29235 or (WP_000224864.1 or WP_001119750.1). Rhea 27641; KEGG R02297; MetaNetX MNXR103349.
- P(1),P(4)-bis(5-adenosyl) tetraphosphate(4-) + Water -> 2 ADP + 2 proton in the cytosol. Ap4A hydrolase (EC 3.6.1.41), encoded by SEEN539_RS31645. MetaNetX MNXR734.
- Water + adenosine 3,5-bismonophosphate(4-) -> AMP + hydrogenphosphate in the cytosol. 3, 5-Bisphosphate Nucleotidase (EC 3.1.3.7, 3.1.3.97), encoded by SEEN539_RS32995. Rhea 10043; KEGG R00188; MetaNetX MNXR96321.
- 3,5-Cyclic nucleotide + Water <-> Nucleoside 5-phosphate in the cytosol. 3,5-Cyclic-nucleotide 5-nucleotidohydrolase, encoded by SEEN539_RS36000.
- ATP + Cytidine -> ADP + CMP + proton in the cytosol. ATPcytidine 5-Phosphotransferase (EC 2.7.1.213, 2.7.1.48), encoded by SEEN539_RS39990 or WP_000132082.1 or (SEEN539_RS37040 or WP_000806780.1). Rhea 24677; KEGG R00513; MetaNetX MNXR97041.
- Cytidine + GTP -> CMP + GDP + proton in the cytosol. cytidine kinase (GTP) (EC 2.7.1.213, 2.7.1.48), encoded by SEEN539_RS39990 or WP_000132082.1 or (SEEN539_RS37040 or WP_000806780.1). Rhea 28165; KEGG R00517; MetaNetX MNXR97042.
- ATP + CMP <-> ADP + CDP in the cytosol. Cytidylate Kinase (CMP) (EC 2.7.4.14, 2.7.4.25), encoded by SEEN539_RS26275 or WP_000125007.1. Rhea 11603; KEGG R00512; MetaNetX MNXR97047.
- AMP + CTP <-> ADP + CDP in the cytosol. adenylate kinase (CTP), encoded by 789644.3.3100_17.peg.
- ATP + CDP <-> ADP + CTP in the cytosol. Nucleoside-Diphosphate Kinase (ATP:CDP) (EC 2.7.4.6), encoded by SEEN539_RS30795 or WP_000963846.1. Rhea 25240; KEGG R00570; MetaNetX MNXR101936.
- CTP + Water + proton -> Ammonium + UTP in the cytosol. dCTP deaminase (EC 3.5.4.13), encoded by WP_001234783.1 or SEEN539_RS39995. MetaNetX MNXR82167.
- ATP + Ammonium + UTP -> ADP + CTP + 2 proton + hydrogenphosphate in the cytosol. CTP Synthase (NH3) (EC 6.3.4.2), encoded by SEEN539_RS37160 or (WP_000207657.1 or SEEN539_RS35475). Rhea 16600; KEGG R00571; MetaNetX MNXR96944.
- CTP + Reduced thioredoxin -> dCTP + Water + Oxidized thioredoxin in the cytosol. ribonucleoside-triphosphate reductase (CTP) (EC 1.17.4.2), encoded by SEEN539_RS32855. KEGG R02022; MetaNetX MNXR104076.
- AMP + dCTP <-> ADP + dCDP in the cytosol. adenylate kinase (dCTP), encoded by 789644.3.3100_17.peg.
- ATP + dCMP <-> ADP + dCDP in the cytosol. Cytidylate Kinase (dCMP) (EC 2.7.4.13, 2.7.4.14, 2.7.4.25), encoded by WP_000125007.1 or SEEN539_RS26275. Rhea 25097; KEGG R01665; MetaNetX MNXR97053.
- ATP + dCDP <-> ADP + dCTP in the cytosol. Nucleoside-Diphosphate Kinase (ATP:dCDP) (EC 2.7.4.6), encoded by SEEN539_RS30795 or WP_000963846.1. Rhea 27681; KEGG R02326; MetaNetX MNXR101939.
- dCTP + Water + proton -> dUTP + Ammonium in the cytosol. dCTP deaminase (EC 3.5.4.13), encoded by WP_001234783.1 or SEEN539_RS39995. Rhea 22683; KEGG R02325; MetaNetX MNXR97201.
- AMP + dUTP <-> ADP + dUDP in the cytosol. adenylate kinase (dUTP), encoded by 789644.3.3100_17.peg.
- ATP + dUDP <-> ADP + dUTP in the cytosol. Nucleoside-Diphosphate Kinase (ATP:dUDP) (EC 2.7.4.6), encoded by SEEN539_RS30795 or WP_000963846.1. Rhea 28585; KEGG R02331; MetaNetX MNXR101938.
- ATP + dUMP <-> ADP + dUDP in the cytosol. ATP:dUMP Phosphotransferase (EC 3.2.1.18), encoded by WP_000046966.1 or SEEN539_RS30485. MetaNetX MNXR70065.
- Cytidine + UTP -> CMP + proton + UDP in the cytosol. UTPcytidine 5-phosphotransferase (EC 2.7.1.48), encoded by SEEN539_RS39990 or WP_000132082.1 or (SEEN539_RS37040 or WP_000806780.1). MetaNetX MNXR73672.
- ATP + UDP <-> ADP + UTP in the cytosol. Nucleoside-Diphosphate Kinase (ATP:UDP) (EC 2.7.4.6), encoded by 789644.3.1482_16.peg. Rhea 25101; KEGG R00156; MetaNetX MNXR101935.
- Reduced thioredoxin + UTP -> dUTP + Water + Oxidized thioredoxin in the cytosol. ribonucleoside-triphosphate reductase (UTP) (EC 1.17.4.2), encoded by SEEN539_RS32855. KEGG R02023; MetaNetX MNXR104079.
- AMP + UTP <-> ADP + UDP in the cytosol. Uridine triphosphate:AMP phosphotransferase (EC 2.7.4.10), encoded by 789644.3.3100_17.peg. MetaNetX MNXR73615.
- CDP + Reduced thioredoxin -> dCDP + Water + Oxidized thioredoxin in the cytosol. Ribonucleoside-Diphosphate Reductase (CDP) (EC 1.17.4.1), encoded by SEEN539_RS29960 or (SEEN539_RS45215 and SEEN539_RS45225 and SEEN539_RS45220) or SEEN539_RS29965. KEGG R02024; MetaNetX MNXR104064.
- ATP + dGMP <-> ADP + dGDP in the cytosol. Deoxyguanylate Kinase (dGMP:ATP) (EC 2.7.4.12, 2.7.4.13, 2.7.4.8), encoded by (SEEN539_RS30485 or WP_000046966.1) or (WP_000046966.1 or SEEN539_RS30485). Rhea 12700; KEGG R02090; MetaNetX MNXR97320.
- AMP + dGTP <-> ADP + dGDP in the cytosol. adenylate kinase (dGTP), encoded by 789644.3.3100_17.peg.
- ATP + dGDP <-> ADP + dGTP in the cytosol. Nucleoside-Diphosphate Kinase (ATP:dGDP) (EC 2.7.4.6), encoded by SEEN539_RS30795 or WP_000963846.1. Rhea 27693; KEGG R01857; MetaNetX MNXR96118.
- dGTP + Water -> Deoxyguanosine + triphosphate(5-) in the cytosol. Nucleoside triphosphate tripolyhydrolase (EC 3.1.5.1), encoded by WP_000146450.1. MetaNetX MNXR69563.
- AMP + triphosphate(5-) <-> ADP + Diphosphate in the cytosol. adenylate kinase (Inorganic triphosphate) (EC 2.7.4.3), encoded by WP_001220237.1 or SEEN539_RS38420. MetaNetX MNXR480.
- ATP + Deoxyuridine -> ADP + dUMP + proton in the cytosol. Deoxyuridine Kinase (ATP:Deoxyuridine) (EC 2.7.1.145, 2.7.1.21), encoded by (WP_000068095.1 or SEEN539_RS43235) or WP_001173663.1. Rhea 28209; KEGG R02099; MetaNetX MNXR97817.
- dUMP + 5,10-Methylenetetrahydrofolate -> 7,8-Dihydrofolate + dTMP in the cytosol. Thymidylate Synthase (EC 2.1.1.45), encoded by 789644.3.2788_20.peg. KEGG R02101; MetaNetX MNXR104889.
- ATP + dTMP -> ADP + dTDP in the cytosol. DTMP Kinase (EC 2.7.4.12, 2.7.4.13, 2.7.4.9), encoded by SEEN539_RS28450 or WP_000535396.1. Rhea 13520; KEGG R02094; MetaNetX MNXR97804.
- AMP + dTTP <-> ADP + dTDP in the cytosol. adenylate kinase (dTTP), encoded by 789644.3.3100_17.peg.
- ATP + dTDP <-> ADP + dTTP in the cytosol. Nucleoside-Diphosphate Kinase (ATP:dTDP) (EC 2.7.4.6), encoded by SEEN539_RS30795 or WP_000963846.1. Rhea 27685; KEGG R02093; MetaNetX MNXR101937.
- Deoxyuridine + hydrogenphosphate <-> 2-Deoxy-D-ribose 1-phosphate + uracil in the cytosol. Deoxyuridine Phosphorylase (EC 2.4.2.1, 2.4.2.2, 2.4.2.3, 2.4.2.4), encoded by SEEN539_RS32215 or (WP_001119750.1 or WP_000224864.1). Rhea 22827; KEGG R02484; MetaNetX MNXR97818.
- Guanosine 3-diphosphate 5-triphosphate + Water -> proton + hydrogenphosphate + Guanosine 3,5-bis(diphosphate) in the cytosol. guanosine-5-triphosphate,3-diphosphate diphosphatase (EC 3.6.1.40), encoded by WP_001089448.1 or SEEN539_RS44680. MetaNetX MNXR69191.
- Water + Guanosine 3,5-bis(diphosphate) -> GDP + Diphosphate in the cytosol. guanosine-3,5-bis(diphosphate) 3-diphosphatase (EC 3.1.7.2), encoded by SEEN539_RS30475 or SEEN539_RS37140. MetaNetX MNXR69771.
- Water + Inosine -> Hypoxanthine + D-ribose in the cytosol. Inosine hydrolase (EC 3.2.2.8), encoded by SEEN539_RS31815. MetaNetX MNXR69281.
- ATP + GDP <-> ADP + GTP in the cytosol. Nucleoside-Diphosphate Kinase (ATP:GDP) (EC 2.7.4.6), encoded by SEEN539_RS30795 or WP_000963846.1. Rhea 27689; KEGG R00330; MetaNetX MNXR96119.
- ATP + dIDP <-> ADP + dITP(4-) in the cytosol. Nucleoside-Diphosphate Kinase (ATP:DIDP) (EC 2.7.4.6), encoded by WP_000963846.1. Rhea 30942; KEGG R03530; MetaNetX MNXR101934.
- ATP + Nucleoside phosphate <-> ADP + Nucleoside diphosphate in the cytosol. ATP:nucleoside-phosphate phosphotransferase, encoded by WP_000046966.1 or SEEN539_RS30485.
- dAMP(2-) + Water -> 2-deoxyadenosine + hydrogenphosphate in the cytosol. 5-Nucleotidase (dAMP) (EC 3.1.3.5, 3.1.3.89), encoded by SEEN539_RS24605 or SEEN539_RS31900 or SEEN539_RS38390. Rhea 29374; KEGG R02088; MetaNetX MNXR102036.
- 2-deoxyadenosine + Water + proton -> Deoxyinosine + Ammonium in the cytosol. Deoxyadenosine Deaminase (EC 3.5.4.4), encoded by WP_000565569.1 or SEEN539_RS41845. Rhea 28193; KEGG R02556; MetaNetX MNXR97076.
- AMP + Water -> Adenosine + hydrogenphosphate in the cytosol. 5-Nucleotidase (AMP) (EC 3.1.3.5), encoded by SEEN539_RS38390 or SEEN539_RS31900 or SEEN539_RS24605. Rhea 29378; KEGG R00183; MetaNetX MNXR102037.
- Adenosine + ATP -> ADP + AMP + proton in the cytosol. Adenosine Kinase (EC 2.7.1.20, 2.7.1.74), encoded by SEEN539_RS31385 or WP_001270926.1. Rhea 20827; KEGG R00185; MetaNetX MNXR95456.
- dGMP + Water -> Deoxyguanosine + hydrogenphosphate in the cytosol. 5-Nucleotidase (dGMP) (EC 3.1.3.5, 3.1.3.89), encoded by SEEN539_RS24605 or SEEN539_RS31900 or SEEN539_RS38390. Rhea 29382; KEGG R01968; MetaNetX MNXR102038.
- 3,5-cyclic GMP(1-) + Water -> GMP + proton in the cytosol. 3, 5-Cyclic-Nucleotide Phosphodiesterase (EC 3.1.4.17, 3.1.4.35), encoded by SEEN539_RS36000. Rhea 16960; KEGG R01234; MetaNetX MNXR100078.
- ATP + GMP <-> ADP + GDP in the cytosol. Guanylate Kinase (GMP:ATP) (EC 2.7.4.8), encoded by (WP_000046966.1 or SEEN539_RS30485) or (WP_000046966.1 or SEEN539_RS30485). Rhea 20783; KEGG R00332; MetaNetX MNXR100144.
- dATP + GMP <-> dADP + GDP in the cytosol. guanylate kinase (GMPdATP) (EC 2.7.4.8), encoded by WP_000046966.1 or SEEN539_RS30485. MetaNetX MNXR69139.
- AMP + dATP <-> ADP + dADP in the cytosol. adenylate kinase (dATP), encoded by 789644.3.3100_17.peg.
- ATP + dADP <-> ADP + dATP in the cytosol. Nucleoside-Diphosphate Kinase (ATP:dADP) (EC 2.7.4.6), encoded by SEEN539_RS30795 or WP_000963846.1. Rhea 27677; KEGG R01137; MetaNetX MNXR101940.
- ATP + dAMP(2-) <-> ADP + dADP in the cytosol. ATP:AMP Phosphotransferase Ec:2.7.4.11, encoded by WP_001220237.1 or SEEN539_RS38420. MetaNetX MNXR68634.
- GMP + 2 proton + Nicotinamide adenine dinucleotide phosphate - reduced -> IMP + Nicotinamide adenine dinucleotide phosphate + Ammonium in the cytosol. GMP Reductase (EC 1.7.1.7), encoded by 789644.3.1608.peg. Rhea 17188; KEGG R01134; MetaNetX MNXR100382.
- L-aspartate + GTP + IMP -> N6-(1,2-Dicarboxyethyl)-AMP + GDP + 2 proton + hydrogenphosphate in the cytosol. Adenylosuccinate Synthase (EC 6.3.4.4), encoded by 789644.3.1999.peg or 789644.3.2000.peg. Rhea 15756; KEGG R01135; MetaNetX MNXR95495.
- Water + IMP + Nicotinamide adenine dinucleotide -> proton + Nicotinamide adenine dinucleotide - reduced + Xanthosine 5-phosphate in the cytosol. IMP Dehydrogenase (EC 1.1.1.205), encoded by 789644.3.1064_19.peg. Rhea 11711; KEGG R01130; MetaNetX MNXR100830.
- ATP + L-glutamine + Water + Xanthosine 5-phosphate -> AMP + L-glutamate + GMP + 2 proton + Diphosphate in the cytosol. GMP Synthase (EC 6.3.5.2), encoded by 789644.3.1063_17.peg. Rhea 11683; KEGG R01231; MetaNetX MNXR100384.
- GMP + Water -> Guanosine + hydrogenphosphate in the cytosol. 5-Nucleotidase (GMP) (EC 3.1.3.5), encoded by SEEN539_RS31900 or SEEN539_RS24605 or SEEN539_RS38390. Rhea 27717; KEGG R01227; MetaNetX MNXR100381.
- Guanosine + Water -> Guanine + D-ribose in the cytosol. Guanosine ribohydrolase (EC 3.2.2.1), encoded by SEEN539_RS31815. MetaNetX MNXR69180.
- ATP + Guanosine -> ADP + GMP + proton in the cytosol. guanosine kinase (EC 2.7.1.73), encoded by SEEN539_RS38405. MetaNetX MNXR2817.
- Guanosine + Water + proton <-> Ammonium + xanthosine in the cytosol. Guanosine Aminohydrolase (EC 3.5.4.15), encoded by SEEN539_RS40220. KEGG R02145; MetaNetX MNXR105466.
- Water + xanthosine -> D-ribose + Xanthine in the cytosol. Xanthosine hydrolase (EC 3.2.2.8), encoded by SEEN539_RS31815. MetaNetX MNXR70077.
- Water + Xanthosine 5-phosphate -> hydrogenphosphate + xanthosine in the cytosol. 5-Nucleotidase (XMP) (EC 3.1.3.5), encoded by SEEN539_RS31900 or SEEN539_RS24605 or SEEN539_RS38390. Rhea 28533; KEGG R02719; MetaNetX MNXR102029.
- ADP + Reduced thioredoxin -> dADP + Water + Oxidized thioredoxin in the cytosol. Ribonucleoside-Diphosphate Reductase (ADP) (EC 1.17.4.1), encoded by SEEN539_RS29960 or (SEEN539_RS45225 and SEEN539_RS45215 and SEEN539_RS45220) or SEEN539_RS29965. KEGG R02017; MetaNetX MNXR104060.
- GDP + Reduced thioredoxin -> dGDP + Water + Oxidized thioredoxin in the cytosol. Ribonucleoside-Diphosphate Reductase (GDP) (EC 1.17.4.1), encoded by SEEN539_RS29960 or (SEEN539_RS45215 and SEEN539_RS45225 and SEEN539_RS45220) or SEEN539_RS29965. KEGG R02019; MetaNetX MNXR104062.
- Reduced thioredoxin + UDP -> dUDP + Water + Oxidized thioredoxin in the cytosol. Ribonucleoside-Diphosphate Reductase (UDP) (EC 1.17.4.1), encoded by SEEN539_RS29960 or (SEEN539_RS45220 and SEEN539_RS45215 and SEEN539_RS45225) or SEEN539_RS29965. KEGG R02018; MetaNetX MNXR104066.
- ATP + Reduced thioredoxin -> dATP + Water + Oxidized thioredoxin in the cytosol. ribonucleoside-triphosphate reductase (ATP) (EC 1.17.4.2), encoded by SEEN539_RS32855. KEGG R02014; MetaNetX MNXR104070.
- GTP + Reduced thioredoxin -> dGTP + Water + Oxidized thioredoxin in the cytosol. ribonucleoside-triphosphate reductase (GTP) (EC 1.17.4.2), encoded by SEEN539_RS32855. KEGG R02020; MetaNetX MNXR104073.
- ATP + proton + sulfate -> 5-adenylyl sulfate(2-) + Diphosphate in the cytosol. Sulfate Adenylyltransferase (EC 2.7.7.4), encoded by 789644.3.4404_9.peg or 789644.3.4405_10.peg. KEGG R00529; MetaNetX MNXR104240.
- 5-adenylyl sulfate(2-) + ATP -> ADP + proton + Phosphoadenosine phosphosulfate in the cytosol. Adenylyl-Sulfate Kinase (EC 2.7.1.25), encoded by 789644.3.4403.peg. Rhea 24155; KEGG R00509; MetaNetX MNXR95159.
- ATP + Thymidine -> ADP + dTMP + proton in the cytosol. Thymidine Kinase (ATP:Thymidine) (EC 2.7.1.145, 2.7.1.21), encoded by (SEEN539_RS43235 or WP_000068095.1) or WP_001173663.1. KEGG R01567; MetaNetX MNXR104885.
- ATP + UMP <-> ADP + UDP in the cytosol. UMP Kinase (EC 2.7.4.14, 2.7.4.22, 2.7.4.4), encoded by (SEEN539_RS38420 or WP_001220237.1) or (WP_000046966.1 or SEEN539_RS30485). KEGG R00158; MetaNetX MNXR105118.
- Cytidine + ITP(3-) -> CMP + proton + IDP(3-) in the cytosol. ITPcytidine 5-phosphotransferase (EC 2.7.4.14), encoded by (SEEN539_RS26275 or WP_000125007.1) or (WP_000806780.1 or SEEN539_RS37040). MetaNetX MNXR73711.
- ATP + IDP(3-) <-> ADP + ITP(3-) in the cytosol. Nucleoside-Diphosphate Kinase (ATP:IDP) (EC 2.7.4.6), encoded by SEEN539_RS30795 or WP_000963846.1. Rhea 30350; KEGG R00722; MetaNetX MNXR101941.

Genes: SEEN539_RS33000, WP_000589385.1, 789644.3.3100_17.peg, WP_001220237.1, SEEN539_RS38420, SEEN539_RS44805, SEEN539_RS35905, WP_000281718.1, SEEN539_RS31385, WP_001270926.1, SEEN539_RS35990, 789644.3.4403.peg, 789644.3.1999.peg, 789644.3.2000.peg, SEEN539_RS40590, WP_000428191.1, SEEN539_RS31645, SEEN539_RS32995, SEEN539_RS36000, SEEN539_RS37160, WP_000207657.1, SEEN539_RS35475, SEEN539_RS39990, WP_000132082.1, SEEN539_RS37040, WP_000806780.1, SEEN539_RS26275, WP_000125007.1, WP_000565569.1, SEEN539_RS41845, WP_001234783.1, SEEN539_RS39995, SEEN539_RS30485, WP_000046966.1, SEEN539_RS28450, WP_000535396.1, WP_000068095.1, SEEN539_RS43235, WP_001173663.1, SEEN539_RS32215, WP_001119750.1, WP_000224864.1, 789644.3.1608.peg, 789644.3.1063_17.peg, SEEN539_RS31815, SEEN539_RS38405, WP_001089448.1, SEEN539_RS44680, 789644.3.1064_19.peg, SEEN539_RS30795, WP_000963846.1, 789644.3.1482_16.peg, SEEN539_RS31900, SEEN539_RS24605, SEEN539_RS38390, WP_000146450.1, SEEN539_RS30475, SEEN539_RS37140, SEEN539_RS29235, SEEN539_RS29960, SEEN539_RS45225, SEEN539_RS45215, SEEN539_RS45220, SEEN539_RS29965, SEEN539_RS32855, 789644.3.4404_9.peg, 789644.3.4405_10.peg, 789644.3.2788_20.peg, SEEN539_RS40220